One subsystem of AGORA2 Staphylococcus aureus M1291, a genome-scale metabolic model of Staphylococcus aureus M1291, version 2.01: 24 reactions and 25 genes.

reaction | equation | compartment | EC | gene rule | PMID
5-deoxyadenosine nuclosidase | 5-Deoxyadenosine + H2O -> 5-deoxyribose + Adenine | cytosol | - | - | -
acetylornithine transaminase | N(2)-acetyl-L-ornithine + 2-Oxoglutarate <-> 2-acetamido-5-oxopentanoate + L-glutamate | cytosol | 2.6.1.11 | 1158484.3.130_7.peg | -
ornithine transacetylase | N(2)-acetyl-L-ornithine + L-glutamate <-> N-acetyl-L-glutamate(2-) + Ornithine | cytosol | 2.3.1.35 | 1158484.3.1911_17.peg | -
acetylglutamate kinase | N-acetyl-L-glutamate(2-) + ATP -> N-acetyl-L-gamma-glutamyl phosphate(3-) + ADP | cytosol | 2.7.2.8 | 1158484.3.129_19_1.peg | -
ornithine transaminase | 2-Oxoglutarate + Ornithine -> L-Glutamate 5-semialdehyde + L-glutamate | cytosol | 2.6.1.13 | U7M_RS04685 | -
Adenosylmethionine Decarboxylase | S-Adenosyl-L-methionine + H+ -> S-Adenosylmethioninamine + CO2 | cytosol | 4.1.1.50 | - | -
allophanate hydrolase | Allophanate + H2O + 3 H+ -> 2 CO2 + 2 Ammonium | cytosol | 3.5.1.54 | (U7M_RS11540 or U7M_RS07250) and (U7M_RS11545 or U7M_RS07245) | -
amidase | 4-Guanidinobutanamide + H2O -> 4-Guanidinobutanoate + Ammonium | cytosol | 3.5.1.4 | U7M_RS13680 | -
amidase | H2O + 2-Phenylacetamide -> Ammonium + phenylacetate | cytosol | 3.5.1.4 | U7M_RS13680 | -
amidase | Acetamide + H2O -> Acetate + Ammonium | cytosol | 3.5.1.4 | U7M_RS13680 | -
amidase | Acrylamide + H2O -> acrylate + Ammonium | cytosol | 3.5.1.4 | U7M_RS13680 | -
Arginine deiminase | L-arginine + H2O -> L-citrulline + Ammonium | cytosol | 3.5.3.6 | U7M_RS16660 | -
arginine decarboxylase | L-arginine + H+ -> agmatinium(2+) + CO2 | cytosol | 4.1.1.19 | U7M_RS06010 | -
agmatinase | agmatinium(2+) + H2O -> Putrescine + Urea | cytosol | 3.5.3.11 | - | -
urease | H2O + 2 H+ + Urea -> CO2 + 2 Ammonium | cytosol | 3.5.1.5 | (U7M_RS14955 and U7M_RS14960 and U7M_RS14950) or (U7M_RS14970 and U7M_RS14965 and U7M_RS14975 and U7M_RS14980) | -
Carbamate kinase | ATP + CO2 + Ammonium <-> ADP + Carbamoyl phosphate + 2 H+ | cytosol | 2.7.2.2 | U7M_RS09340 or U7M_RS16645 | -
L-Erythro-4-Hydroxyglutamate:2-Oxoglutarate Aminotransferase | 2-Oxoglutarate + erythro-4-hydroxy-L-glutamate(1-) -> 4-hydroxy-2-oxoglutarate(2-) + L-glutamate | cytosol | 2.6.1.1 | U7M_RS13320 | -
methylthioadenosine nucleosidase | 5-Methylthioadenosine + H2O -> 5-Methylthio-D-ribose + Adenine | cytosol | 3.2.2.16 | U7M_RS11490 and U7M_RS11490 | -
Nitric Oxide Synthase (Intermediate Forming) | L-arginine + H+ + NADPH + O2 -> H2O + NADP+ + N-(omega)-Hydroxyarginine | cytosol | 1.14.13.39 | U7M_RS13215 | -
N-(omega)-Hydroxyarginine,NADPH:oxygen oxidoreductase (nitric-oxide-forming) | NADPH + 2 N-(omega)-Hydroxyarginine + 2 O2 -> 2 L-citrulline + 2 H2O + H+ + NADP+ + 2 Nitric oxide | cytosol | 1.14.13.165 | U7M_RS13215 | -
L-ProlineNADP+ 5-oxidoreductase | NADP+ + L-proline <-> 1-Pyrroline-5-carboxylate + 2 H+ + NADPH | cytosol | 1.5.1.2 | U7M_RS10995 | -
L-ProlineNAD+ 5-Oxidoreductase | NAD+ + L-proline -> 1-Pyrroline-5-carboxylate + 2 H+ + NADH | cytosol | 1.5.1.2, 1.5.99.8 | U7M_RS10995 | -
Proline Dehydrogenase | FAD + L-proline -> 1-Pyrroline-5-carboxylate + FADH2 + H+ | cytosol | 1.5.-.-, 1.5.99.8 | U7M_RS12295 | -
Proline dehydrogenase (trans-4-Hydroxy-L-proline) | trans-4-hydroxy-L-proline + FAD <-> L-1-Pyrroline-3-hydroxy-5-carboxylate + FADH2 + H+ | cytosol | 1.5.99.8 | U7M_RS12295 | -

Genes: 1158484.3.129_19_1.peg, 1158484.3.130_7.peg, U7M_RS11540, U7M_RS07250, U7M_RS11545, U7M_RS07245, U7M_RS13680, U7M_RS16660, U7M_RS06010, U7M_RS09340, U7M_RS16645, U7M_RS13320, U7M_RS11490, U7M_RS13215, U7M_RS04685, 1158484.3.1911_17.peg, U7M_RS10995, U7M_RS12295, U7M_RS14955, U7M_RS14960, U7M_RS14950, U7M_RS14970, U7M_RS14965, U7M_RS14975, U7M_RS14980

Subsystem: Arginine and proline metabolism